Aromatic Compounds Degradation, B Ketoadipate pathway in Halomonas xinjiangensis TRM 0175
Subsystem of EMBL GEMs Halomonas xinjiangensis TRM 0175, a genome-scale metabolic model of Halomonas xinjiangensis TRM 0175. It holds 6 reactions and 5 genes.
The model file names no subsystems; reactions are grouped by the subsystem or pathway that their identifiers have in BiGG, VMH, KEGG or MetaCyc, so a group may be only a fragment of its pathway.

1. 4 hydroxybenzoate NADPHoxygen oxidoreductase  3 hydroxylating (4HBHYOX), EC 1.14.13.33
   4-Hydroxybenzoate + H+ + NADPH + O2 => H2O + NADP+ + 3,4-Dihydroxybenzoate  (cytosol)
   Genes: WP_043529394.1

2. Protocatechuate 3 4 dioxygenase (PCADYOX), EC 1.13.11.3
   O2 + 3,4-Dihydroxybenzoate => 2 H+ + Cis,cis-Butadiene-1,2,4-tricarboxylate  (cytosol)
   Genes: WP_043528345.1 and WP_052383934.1

3. MUCCY kt (MUCCY_kt), EC 5.5.1.2
   H+ + Cis,cis-Butadiene-1,2,4-tricarboxylate => 4-Carboxymuconolactone  (cytosol)
   Genes: WP_043528354.1

4. 4CMLCL kt (4CMLCL_kt), EC 4.1.1.44
   H+ + 4-Carboxymuconolactone => CO2 + 5-Oxo-4,5-dihydrofuran-2-acetate  (cytosol)

5. 3-oxoadipate enol-lactone hydrolase (OXOAEL), EC 3.1.1.24
   H2O + 5-Oxo-4,5-dihydrofuran-2-acetate => H+ + 3-Oxoadipate  (cytosol)
   Genes: WP_043528347.1

6. 3-oxoadipate CoA-transferase (3OADPCOAT), EC 2.8.3.6
   Succinyl-CoA + 3-Oxoadipate => 3-Oxoadipyl-CoA + Succinate  (cytosol)